Xylan Metabolism in an organism or community that the file does not name
Subsystem of SRR9274929.asm1 (Gibbons-Lab/2021_microbiome_course_data), a genome-scale metabolic model of an organism or community that the file does not name. It holds 4 reactions and 2 genes.
The model file names no subsystems; reactions are grouped by the subsystem or pathway that their identifiers have in BiGG, VMH, KEGG or MetaCyc, so a group may be only a fragment of its pathway.

- H2O + Xylan (4 backbone units, 1 glcur side chain) ⇌ D-Glucuronate + Xylotetraose in the cytosol. Alpha-glucuronidase, de-branching xylan, no gene assigned.
- 3 H2O + Xylotetraose ⇌ 4 D-Xylose in the cytosol. Exo-xylosidase, encoded by k141_1327_31 or k141_2236_2.
- 2 H2O + Xylotriose ⇌ 3 D-Xylose in the cytosol. Exo-xylosidase, encoded by k141_1327_31 or k141_2236_2.
- H2O + Xylobiose ⇌ 2 D-Xylose in the cytosol. Exo-xylosidase, encoded by k141_1327_31 or k141_2236_2.

Genes: k141_1327_31, k141_2236_2